CL_bin_27_pep (JianfengLiu1/Biohydrogen_GEMs_iMeta): Transport of unknown mechanism
Organism: an organism or community that the file does not name
3 reactions.
The model file names no subsystems; reactions are grouped by the subsystem or pathway that their identifiers have in BiGG, VMH, KEGG or MetaCyc, so a group may be only a fragment of its pathway.

Boundary reactions, extracellular space, both ways: Fumarate; Thiamin.
Boundary reactions, cytosol, leaves the system: Isobutyric acid.